One subsystem of EMBL GEMs Christensenella timonensis Marseille P2437, a genome-scale metabolic model of Christensenella timonensis Marseille P2437: 3 reactions and 4 genes.
The model file names no subsystems; reactions are grouped by the subsystem or pathway that their identifiers have in BiGG, VMH, KEGG or MetaCyc, so a group may be only a fragment of its pathway.

- Crotonoyl-CoA + H+ + NADH -> Butanoyl-CoA + NAD+ in the cytosol. Acyl-CoA dehydrogenase (butanoyl-CoA) (EC 1.3.99.2), encoded by WP_066648695.1 or WP_066648784.1.
- H+ + Trans-Hex-2-enoyl-CoA + NADH -> Hexanoyl-CoA (n-C6:0CoA) + NAD+ in the cytosol. Acyl-CoA dehydrogenase (hexanoyl-CoA) (EC 1.3.1.44), encoded by WP_066648695.1.
- ATP + CoA + Tetradecanoate (n-C14:0) -> AMP + Diphosphate + Tetradecanoyl-CoA (n-C14:0CoA) in the cytosol. Fatty acid  CoA ligase  tetradecanoate, encoded by WP_066646644.1 or WP_066648621.1.

Genes: WP_066648695.1, WP_066648784.1, WP_066646644.1, WP_066648621.1

Subsystem: Fatty Acid Degradation